# Degradation of aromatic compounds - Streptomyces phytohabitans
KEGG pathway spih01220
Organism: Streptomyces phytohabitans (Prokaryotes > Bacteria > Actinomycetota > Streptomyces)
Derived from the reference map by orthology, which does not show that the pathway is active here.
Only part of this genome's gene assignments is listed here.
Class: Pathway map

Microorganisms are known to be capable of degrading diverse chemical substances including man-made chemicals in the environment that are mostly aromatic compounds. This diagram illustrates combination patterns of reaction modules for biodegradation of aromatic compounds, consisting of three main types of ring dihydroxylation modules, followed by meta- or ortho-cleavage modules, together with an optional preprocessing module for converting methyl group to carboxyl group on the aromatic ring.

Reactions:
- trans-Cinnamate => cis-3-(3-Carboxyethenyl)-3,5-cyclohexadiene-1,2-diol. trans-Cinnamate + Oxygen + NADH + H+ <=> cis-3-(3-Carboxyethenyl)-3,5-cyclohexadiene-1,2-diol + NAD+ (R06783, EC 1.14.12.19). Catalysed by 3-phenylpropionate/trans-cinnamate dioxygenase ferredoxin component: ABXR15_22650.
- 2-Oxo-2,3-dihydrofuran-5-acetate => 3-Oxoadipate. 2-Oxo-2,3-dihydrofuran-5-acetate + H2O <=> 3-Oxoadipate (R02991, EC 3.1.1.24). Catalysed by 3-oxoadipate enol-lactonase / 4-carboxymuconolactone decarboxylase: pcaC (ABXR15_03450).
- 2-Carboxy-2,5-dihydro-5-oxofuran-2-acetate => 2-Oxo-2,3-dihydrofuran-5-acetate. 2-Carboxy-2,5-dihydro-5-oxofuran-2-acetate <=> 2-Oxo-2,3-dihydrofuran-5-acetate + CO2 (R03470, EC 4.1.1.44). Catalysed by 3-oxoadipate enol-lactonase / 4-carboxymuconolactone decarboxylase: pcaC.
- Phenylpropanoate => cis-3-(Carboxy-ethyl)-3,5-cyclo-hexadiene-1,2-diol. Phenylpropanoate + Oxygen + NADH + H+ <=> cis-3-(Carboxy-ethyl)-3,5-cyclo-hexadiene-1,2-diol + NAD+ (R06782, EC 1.14.12.19). Catalysed by 3-phenylpropionate/trans-cinnamate dioxygenase ferredoxin component: ABXR15_22650.
